Oxidative phosphorylation - Wolbachia endosymbiont of Diaphorina citri
KEGG pathway wenc00190
Organism: Wolbachia endosymbiont of Diaphorina citri (Prokaryotes > Bacteria > Alphaproteobacteria > Wolbachia)
The steps and any description are KEGG's general ones. This genome's genes are matched to them by orthology.
Only part of this genome's gene assignments is listed here.
Class: Metabolism > Energy metabolism

[Reactions]
* Succinate + Quinone => Fumarate + Hydroquinone. Quinone + Succinate <=> Hydroquinone + Fumarate (R02164, EC 1.3.5.1). Catalysed by succinate dehydrogenase flavoprotein subunit: FK497_04850; succinate dehydrogenase iron-sulfur subunit: FK497_04740; succinate dehydrogenase cytochrome b subunit: sdhC (FK497_02080); succinate dehydrogenase membrane anchor subunit: sdhD (FK497_02075).
* Ubiquinone + NADH + H+ => Ubiquinol + NAD+. Ubiquinone + NADH + H+ + 4 H+ <=> Ubiquinol + NAD+ + 4 H+ (R11945, EC 7.1.1.2). Catalysed by NADH-quinone oxidoreductase subunit E: nuoE (FK497_04795); NADH-quinone oxidoreductase subunit F: nuoF (FK497_02570); NADH-quinone oxidoreductase subunit H: nuoH (FK497_01940); NADH-quinone oxidoreductase subunit I: nuoI (FK497_02585); NADH-quinone oxidoreductase subunit J: FK497_02505; NADH-quinone oxidoreductase subunit K: nuoK (FK497_02510); NADH-quinone oxidoreductase subunit L: nuoL (FK497_02515).

[Other genes on the map]
* petA (FK497_02835): ubiquinol-cytochrome c reductase iron-sulfur subunit [K00411; EC 7.1.1.8]
* FK497_03625: cytochrome b/b6 [K00412]
* ppa (FK497_03505): inorganic pyrophosphatase [K01507; EC 3.6.1.1]
* FK497_04385: F0F1 ATP synthase subunit C [K02110]
* atpD (FK497_01660): F-type H+/Na+-transporting ATPase subunit beta [K02112; EC 7.1.2.2, 7.2.2.1]
* atpH (FK497_01480): F-type H+-transporting ATPase subunit delta [K02113]
* FK497_01655: F0F1 ATP synthase subunit epsilon [K02114]
* FK497_02910: cytochrome c oxidase assembly protein [K02258]
* ctaD (FK497_07095): cytochrome c oxidase subunit I [K02274; EC 7.1.1.9]
* coxB (FK497_07090): cytochrome c oxidase subunit II [K02275; EC 7.1.1.9]

[Modules complete in this genome]
* NADH:quinone oxidoreductase, prokaryotes (M00144)
* Succinate dehydrogenase, prokaryotes (M00149)
* Cytochrome bc1 complex respiratory unit (M00151)
* Cytochrome c oxidase, prokaryotes (M00155)
* F-type ATPase, prokaryotes and chloroplasts (M00157)
